Purine catabolism in Bacillus thuringiensis serovar konkukian str 97 27
Subsystem of AGORA2 Bacillus thuringiensis serovar konkukian str 97 27, a genome-scale metabolic model of Bacillus thuringiensis serovar konkukian str 97 27, version 2.01. It holds 10 reactions and 16 genes.

- 5-amino-1-(5-phospho-D-ribosyl)imidazole-4-carboxylate + proton -> 5-amino-1-(5-phospho-D-ribosyl)imidazole + Carbon dioxide in the cytosol. 5aizc decarboxylase (EC 4.1.1.21), encoded by (BT9727_0260 and BT9727_0261) or BT9727_0261 or BT9727_0260. MetaNetX MNXR81638.
- Adenosine + Water -> Adenine + D-ribose in the cytosol. adenosine hydrolase (EC 3.2.2.8), encoded by BT9727_4813 or BT9727_2170 or BT9727_2642 or BT9727_3310. MetaNetX MNXR68287.
- 2-deoxyadenosine + hydrogenphosphate <-> 2-Deoxy-D-ribose 1-phosphate + Adenine in the cytosol. Purine-Nucleoside Phosphorylase (Deoxyadenosine) (EC 2.4.2.1), encoded by pBT9727_0041 or BT9727_4644 or BT9727_1345 or BT9727_3827. Rhea 27745; KEGG R02557; MetaNetX MNXR103344.
- Deoxyguanosine + hydrogenphosphate <-> 2-Deoxy-D-ribose 1-phosphate + Guanine in the cytosol. Purine-Nucleoside Phosphorylase (Deoxyguanosine) (EC 2.4.2.1, 2.4.2.4), encoded by pBT9727_0041 or BT9727_4644 or BT9727_1345 or BT9727_3827. Rhea 27741; KEGG R01969; MetaNetX MNXR103346.
- Deoxyinosine + hydrogenphosphate <-> 2-Deoxy-D-ribose 1-phosphate + Hypoxanthine in the cytosol. Purine-Nucleoside Phosphorylase (Deoxyinosine) (EC 2.4.2.1, 2.4.2.4), encoded by BT9727_1345 or BT9727_3827 or BT9727_4644 or pBT9727_0041. Rhea 27753; KEGG R02748; MetaNetX MNXR103348.
- Inosine + hydrogenphosphate <-> Hypoxanthine + alpha-D-Ribose 1-phosphate in the cytosol. Purine-Nucleoside Phosphorylase (Inosine) (EC 2.4.2.1, 2.4.2.15), encoded by pBT9727_0041 or BT9727_4644 or BT9727_3827 or BT9727_1345. Rhea 27649; KEGG R01863; MetaNetX MNXR103347.
- Guanosine + hydrogenphosphate <-> Guanine + alpha-D-Ribose 1-phosphate in the cytosol. Purine-Nucleoside Phosphorylase (Guanosine) (EC 2.4.2.1, 2.4.2.15), encoded by pBT9727_0041 or BT9727_3827 or BT9727_1345 or BT9727_4644. Rhea 13236; KEGG R02147; MetaNetX MNXR103345.
- Water + IMP -> Inosine + hydrogenphosphate in the cytosol. 5-Nucleotidase (IMP) (EC 3.1.3.5, 3.1.3.99), encoded by BT9727_3842 or BT9727_2913. Rhea 27721; KEGG R01126; MetaNetX MNXR102030.
- 5-Phospho-alpha-D-ribose 1-diphosphate + Xanthine -> Diphosphate + Xanthosine 5-phosphate in the cytosol. xanthine phosphoribosyltransferase (EC 2.4.2.22, 2.4.2.8), encoded by 281309.8.1521.peg. KEGG R02142; MetaNetX MNXR105243.
- Diphosphate + Xanthosine 5-phosphate <-> 5-Phospho-alpha-D-ribose 1-diphosphate + Xanthine in the cytosol. Xanthine phosphoribosyltransferase, reversible (EC 2.4.2.22, 2.4.2.8), encoded by (BT9727_4551 or BT9727_0059) or BT9727_1447. MetaNetX MNXR70076.

Genes: BT9727_0260, BT9727_0261, BT9727_4813, BT9727_2170, BT9727_2642, BT9727_3310, BT9727_3842, BT9727_2913, pBT9727_0041, BT9727_4644, BT9727_1345, BT9727_3827, 281309.8.1521.peg, BT9727_4551, BT9727_0059, BT9727_1447